Path2Models BMID000000141070: Nitrotoluene degradation
Organism: Sebaldella termitidis (strain ATCC 33386 / NCTC 11300)
1 reaction and 1 gene.
The model assigns no subsystems; reactions are grouped by the KEGG pathway of their KEGG reaction, so a group may be only a fragment of its pathway. Arrows are two-way because the pipeline did not curate directions.

1. R08034, EC 1.12.7.2, 1.12.99.6, 1.2.7.1, 1.2.7.4, 1.2.99.2, 2.1.1.245
   2,4-Diamino-6-nitrotoluene ⇌ 2,4-Diamino-6-hydroxylaminotoluene  (intracellular)
   Genes: Sterm_2679